Cardiolipin Biosynthesis CL(15:0/18:0/21:0/i-22:0) (SMP0221821)

Organism: Homo sapiens
Category: Metabolite Pathway / Metabolic

Description:
Cardiolipin (CL) is an important component of the inner mitochondrial membrane where it constitutes about 20% of the total lipid composition. It is essential for the optimal function of numerous enzymes that are involved in mitochondrial energy metabolism (Wikipedia). Cardiolipin biosynthesis occurs mainly in the mitochondria, but there also exists an alternative synthesis route for CDP-diacylglycerol that takes place in the endoplasmic reticulum. This second route may supplement this pathway. All membrane-localized enzymes are coloured dark green in the image. First, dihydroxyacetone phosphate (or glycerone phosphate) from glycolysis is used by the cytosolic enzyme glycerol-3-phosphate dehydrogenase [NAD(+)] to synthesize sn-glycerol 3-phosphate. Second, the mitochondrial outer membrane enzyme glycerol-3-phosphate acyltransferase esterifies an acyl-group to the sn-1 position of sn-glycerol 3-phosphate to form 1-acyl-sn-glycerol 3-phosphate (lysophosphatidic acid or LPA). Third, the enzyme 1-acyl-sn-glycerol-3-phosphate acyltransferase converts LPA into phosphatidic acid (PA or 1,2-diacyl-sn-glycerol 3-phosphate) by esterifying an acyl-group to the sn-2 position of the glycerol backbone. PA is then transferred to the inner mitochondrial membrane to continue cardiolipin synthesis. Fourth, magnesium-dependent phosphatidate cytidylyltransferase catalyzes the conversion of PA into CDP-diacylglycerol. Fifth, CDP-diacylglycerol--glycerol-3-phosphate 3-phosphatidyltransferase synthesizes phosphatidylglycerophosphate (PGP). Sixth, phosphatidylglycerophosphatase and protein-tyrosine phosphatase dephosphorylates PGP to form phosphatidylglycerol (PG). Last, cardiolipin synthase catalyzes the synthesis of cardiolipin by transferring a phosphatidyl group from a second CDP-diacylglycerol to PG. It requires a divalent metal cation cofactor.

Proteins:
Glycerol-3-phosphate dehydrogenase [NAD(+)], cytoplasmic (GPD1, P21695); 1-Acyl-sn-glycerol-3-phosphate acyltransferase epsilon (AGPAT5, Q9NUQ2); Phosphatidate cytidylyltransferase 2 (CDS2, O95674); CDP-diacylglycerol--glycerol-3-phosphate 3-phosphatidyltransferase, mitochondrial (PGS1, Q32NB8); Phosphatidylglycerophosphatase and protein-tyrosine phosphatase 1 (PTPMT1, Q8WUK0); Cardiolipin synthase (CRLS1, Q9UJA2); Glycerol-3-phosphate acyltransferase

Genes in the diagram:
GPAM

Metabolites:
CDP-DG(15:0/15:0); Coenzyme A; Cytidine monophosphate; Cytidine triphosphate; Dihydroxyacetone phosphate; Glycerol 3-phosphate; Hydrogen Ion; LysoPA(15:0/0:0); NAD; NADH; Oleoyl-CoA; PA(15:0/15:0); PG(16:0/16:0); PGP(15:0/15:0); Phosphate; Pyrophosphate; Tetradecanoyl-CoA ; Water

Reactions among these elements:
1. Dihydroxyacetone phosphate + NADH => Glycerol 3-phosphate + NAD; enzyme: Glycerol-3-phosphate dehydrogenase [NAD(+)], cytoplasmic (GPD1)
2. CDP-DG(15:0/15:0) + Glycerol 3-phosphate => PGP(15:0/15:0) + Cytidine monophosphate; enzyme: CDP-diacylglycerol--glycerol-3-phosphate 3-phosphatidyltransferase, mitochondrial

References:
PMID 16678169, PMID 21173190, PMID 22409430, PMID 18238778, PMID 24549054, PMID 7772607, PMID 14702039, PMID 17974005